GCF_000154205.1_ASM15420v1_genomic (zimmmermann-kogadeeva-group/GEMsembler): glucosinolate biosynthesis from pentahomomethionine
Organism: an organism or community that the file does not name
7 reactions and 4 genes.

1. L-Cysteine hydrogen-sulfide-lyase (deaminating; pyruvate-forming), EC 4.4.1.13, 4.4.1.6, 4.4.1.8
   H2O + L-Cysteine -> Pyruvate + H+ + NH3 + H2S  (cytosol)
   Genes: NZ_DS362220.1_144831_143671 or NZ_DS362236.1_40060_38915 or NZ_DS362240.1_216268_217530 or NZ_DS362242.1_22176_23390

2. L-Cystine L-Cysteine-lyase (deaminating), EC 4.4.1.13, 4.4.1.6, 4.4.1.8
   H2O + L-Cystine <-> Pyruvate + NH3 + Thiocysteine  (cytosol)
   Genes: NZ_DS362220.1_144831_143671 or NZ_DS362236.1_40060_38915 or NZ_DS362240.1_216268_217530 or NZ_DS362242.1_22176_23390

3. Cystathionine L-homocysteine-lyase (deaminating), EC 4.4.1.13, 4.4.1.6, 4.4.1.8
   H2O + Cystathionine -> Pyruvate + NH3 + Homocysteine  (cytosol)
   Genes: NZ_DS362220.1_144831_143671 or NZ_DS362236.1_40060_38915 or NZ_DS362240.1_216268_217530 or NZ_DS362242.1_22176_23390

4. Selenocystathionine L-homocysteine-lyase (deaminating), EC 4.4.1.13, 4.4.1.6, 4.4.1.8
   H2O + Selenocystathionine -> Pyruvate + NH3 + Selenohomocysteine  (cytosol)
   Genes: NZ_DS362220.1_144831_143671 or NZ_DS362236.1_40060_38915 or NZ_DS362240.1_216268_217530 or NZ_DS362242.1_22176_23390

5. S-Alkyl-L-cysteine alkylthiol-lyase (deaminating), EC 4.4.1.13, 4.4.1.6, 4.4.1.8
   H+ + H2O + S-Alkyl-L-cysteine -> Pyruvate + NH3 + Alkyl thiol  (cytosol)
   Genes: NZ_DS362220.1_144831_143671 or NZ_DS362236.1_40060_38915 or NZ_DS362240.1_216268_217530 or NZ_DS362242.1_22176_23390

6. RS-CH2-CH(NH3+)COO- thiol-lyase (deaminating), EC 4.4.1.13, 4.4.1.6, 4.4.1.8
   H+ + H2O + S-Aryl-L-cysteine -> Pyruvate + NH3 + RSH  (cytosol)
   Genes: NZ_DS362220.1_144831_143671 or NZ_DS362236.1_40060_38915 or NZ_DS362240.1_216268_217530 or NZ_DS362242.1_22176_23390

7. L-cystathionine L-homocysteine-lyase (deaminating; pyruvate-forming), EC 4.4.1.13, 4.4.1.6, 4.4.1.8
   H2O + (2R)-2-azaniumyl-4-{[(2R)-2-azaniumyl-2-carboxylatoethyl]sulfanyl}butanoate -> Pyruvate + NH3 + Homocysteine  (cytosol)
   Genes: NZ_DS362220.1_144831_143671 or NZ_DS362236.1_40060_38915 or NZ_DS362240.1_216268_217530 or NZ_DS362242.1_22176_23390